One subsystem of Path2Models BMID000000141029, a genome-scale metabolic model of Burkholderia pseudomallei (strain 1710b): 45 reactions and 108 genes.
The model assigns no subsystems; reactions are grouped by the KEGG pathway of their KEGG reaction, so a group may be only a fragment of its pathway. Arrows are two-way because the pipeline did not curate directions.

- CoA + acetoacetyl-CoA(4-) <-> 2 acetyl-CoA(4-) in the intracellular. Acetyl-CoA:acetyl-CoA C-acetyltransferase (EC 2.3.1.16, 2.3.1.9), encoded by BURPS1710b_0286 or BURPS1710b_0579 or BURPS1710b_2325 or BURPS1710b_2330 or BURPS1710b_2453.
- CoA + acetate + ATP <-> acetyl-CoA(4-) + ADP + phosphate in the intracellular. Acetate:CoA ligase (ADP-forming) (EC 6.2.1.13), encoded by BURPS1710b_A1237 or BURPS1710b_1709 or BURPS1710b_A1939 or BURPS1710b_A2179.
- dihydrolipoylprotein + acetyl-CoA(4-) <-> CoA + [Dihydrolipoyllysine-residue acetyltransferase] S-acetyldihydrolipoyllysine in the intracellular. acetyl-CoA:enzyme N6-(dihydrolipoyl)lysine S-acetyltransferase (EC 2.3.1.12), encoded by BURPS1710b_2744 or BURPS1710b_1926 or BURPS1710b_2743 or BURPS1710b_2746 or BURPS1710b_A0783 or BURPS1710b_A1408.
- H(+) + [Dihydrolipoyllysine-residue acetyltransferase] S-acetyldihydrolipoyllysine + Thiamine diphosphate <-> 2-Hydroxyethyl-ThPP + Enzyme N6-(lipoyl)lysine in the intracellular. R03270 (EC 1.2.4.1), encoded by BURPS1710b_2746 or BURPS1710b_A0783 or BURPS1710b_1926 or BURPS1710b_2743 or BURPS1710b_2744 or BURPS1710b_A1408.
- H(+) + H(+) + pyruvate + Thiamine diphosphate <-> CO(2) + 2-Hydroxyethyl-ThPP in the intracellular. pyruvate:thiamin diphosphate acetaldehydetransferase (decarboxylating) (EC 1.2.4.1, 2.2.1.6, 4.1.1.1), encoded by BURPS1710b_2746 or BURPS1710b_A0783 or BURPS1710b_0133 or BURPS1710b_1419 or BURPS1710b_1420 or BURPS1710b_A0974 or BURPS1710b_A1956 or BURPS1710b_A2500 or BURPS1710b_1926 or BURPS1710b_2743 or BURPS1710b_2744 or BURPS1710b_A1408 or MetaCyc_GBYB_4498_MONOMER or MetaCyc_GBYB_4581_MONOMER or MetaCyc_GBYB_5208_MONOMER or MetaCyc_GBYB_2746_MONOMER.
- H(+) + oxaloacetate + GTP <-> CO(2) + GDP(2-) + phosphoenolpyruvate in the intracellular. GTP:oxaloacetate carboxy-lyase (adding GTP;phosphoenolpyruvate-forming) (EC 4.1.1.32), encoded by BURPS1710b_1574 or BURPS1710b_1228 or MetaCyc_GBYB_1575_MONOMER.
- H(+) + CO(2) + phosphoenolpyruvate + IDP <-> ITP(3-) + oxaloacetate in the intracellular. ITP:oxaloacetate carboxy-lyase (adding ITP; phosphoenolpyruvate-forming) (EC 4.1.1.32, 4.1.1.49), encoded by BURPS1710b_1574 or BURPS1710b_1228.
- H(+) + NADH(2-) + oxaloacetate <-> NAD(+) + (S)-malate in the intracellular. (S)-malate:NAD+ oxidoreductase (EC 1.1.1.299, 1.1.1.37, 1.1.1.38), encoded by BURPS1710b_A0795 or MetaCyc_GBYB_4593_MONOMER.
- H2O + fumarate(2-) <-> (S)-malate in the intracellular. (S)-malate hydro-lyase (fumarate-forming) (EC 4.2.1.2), encoded by BURPS1710b_2940 or BURPS1710b_A1936 or MetaCyc_GBYB_5734_MONOMER or MetaCyc_GBYB_2940_MONOMER.
- CO(2) + pyruvate + NADPH <-> NADP(+) + (S)-malate in the intracellular. (S)-Malate:NADP+ oxidoreductase(oxaloacetate-decarboxylating) (EC 1.1.1.38, 1.1.1.39, 1.1.1.40, 4.1.1.3), encoded by BURPS1710b_0019 or BURPS1710b_3474 or MetaCyc_GBYB_5680_MONOMER or MetaCyc_GBYB_19_MONOMER.
- H2O + acetyl-CoA(4-) + glyoxylate <-> H(+) + CoA + (S)-malate in the intracellular. acetyl-CoA:glyoxylate C-acetyltransferase (thioester-hydrolysing, carboxymethyl-forming) (EC 2.3.3.9, 4.1.3.2), encoded by BURPS1710b_2617 or MetaCyc_GBYB_2617_MONOMER.
- NAD(+) + (S)-malate <-> NADH(2-) + CO(2) + pyruvate in the intracellular. (S)-malate:NAD+ oxidoreductase (decarboxylating) (EC 1.1.1.38, 1.1.1.39, 1.1.1.40, 4.1.1.3), encoded by BURPS1710b_0019 or BURPS1710b_3474 or MetaCyc_GBYB_5680_MONOMER or MetaCyc_GBYB_3474_MONOMER.
- H(+) + oxaloacetate + phosphate <-> CO(2) + H2O + phosphoenolpyruvate in the intracellular. phosphate:oxaloacetate carboxy-lyase (adding phosphate;phosphoenolpyruvate-forming) (EC 4.1.1.31), encoded by BURPS1710b_1228 or BURPS1710b_1574.
- H2O + pyruvate + Ubiquinone <-> CO(2) + acetate + Ubiquinol in the intracellular. pyruvate:ubiquinone oxidoreductase (EC 1.2.5.1), encoded by BURPS1710b_0946 or BURPS1710b_A0699.
- H2O + acetaldehyde + NAD(+) <-> 2 H(+) + NADH(2-) + acetate in the intracellular. Acetaldehyde:NAD+ oxidoreductase (EC 1.17.1.4, 1.2.1.18, 1.2.1.19, 1.2.1.21, 1.2.1.22, 1.2.1.24, 1.2.1.28, 1.2.1.3, 1.2.1.31, 1.2.1.32, 1.2.1.36, 1.2.1.39, 1.2.1.41, 1.2.1.46, 1.2.1.47, 1.2.1.48, 1.2.1.5, 1.2.1.69, 1.2.1.8, 1.5.1.12), encoded by BURPS1710b_0138 or BURPS1710b_1235 or BURPS1710b_2213 or BURPS1710b_2317 or BURPS1710b_A0495 or BURPS1710b_A1857 or BURPS1710b_A2502 or MetaCyc_GBYB_4771_MONOMER or MetaCyc_GBYB_5339_MONOMER or MetaCyc_GBYB_5682_MONOMER or MetaCyc_GBYB_5703_MONOMER or MetaCyc_GBYB_5823_MONOMER or MetaCyc_GBYB_5824_MONOMER or MetaCyc_GBYB_5968_MONOMER or MetaCyc_GBYB_1236_MONOMER or MetaCyc_GBYB_2213_MONOMER.
- acetyl phosphate(2-) + ADP <-> acetate + ATP in the intracellular. ATP:acetate phosphotransferase (EC 2.7.2.1, 2.7.2.15), encoded by BURPS1710b_A1060 or MetaCyc_GBYB_4858_MONOMER.
- H(+) + acetate + ATP <-> diphosphate(3-) + acetyl AMP in the intracellular. ATP:acetate adenylyltransferase (EC 6.2.1.1), encoded by BURPS1710b_1709 or BURPS1710b_A1939 or BURPS1710b_A2179.
- H(+) + AMP + acetyl-CoA(4-) <-> CoA + acetyl AMP in the intracellular. acetyl adenylate:CoA acetyltransferase (EC 6.2.1.1), encoded by BURPS1710b_1709 or BURPS1710b_A1939 or BURPS1710b_A2179.
- acetyl phosphate(2-) + phosphate <-> diphosphate(3-) + acetate in the intracellular. diphosphate:acetate phosphotransferase (EC 2.7.2.12), encoded by BURPS1710b_A1060.
- H2O + NADP(+) + acetaldehyde <-> 2 H(+) + acetate + NADPH in the intracellular. Acetaldehyde:NADP+ oxidoreductase (EC 1.2.1.3, 1.2.1.4, 1.2.1.5), encoded by BURPS1710b_0138 or BURPS1710b_1235 or BURPS1710b_2213 or BURPS1710b_2317 or BURPS1710b_A0495 or BURPS1710b_A1857 or BURPS1710b_A2502.
- H2O + acetyl phosphate(2-) <-> H(+) + acetate + phosphate in the intracellular. Acetyl phosphate phosphohydrolase (EC 3.6.1.7), encoded by BURPS1710b_A1279.
- H2O + acetyl-CoA(4-) <-> H(+) + CoA + acetate in the intracellular. Acetyl-CoA hydrolase (EC 3.1.2.1), encoded by MetaCyc_GBYB_4499_MONOMER or MetaCyc_GBYB_5869_MONOMER.
- H(+) + NADH(2-) + Enzyme N6-(lipoyl)lysine <-> dihydrolipoylprotein + NAD(+) in the intracellular. enzyme N6-(dihydrolipoyl)lysine:NAD+ oxidoreductase (EC 1.8.1.4), encoded by BURPS1710b_1926 or BURPS1710b_2743 or BURPS1710b_A1408 or BURPS1710b_1924 or BURPS1710b_1925 or BURPS1710b_A1409 or BURPS1710b_A1410 or BURPS1710b_A1411 or BURPS1710b_2744 or BURPS1710b_2746 or BURPS1710b_A0783.
- H(+) + NADH(2-) + acetyl-CoA(4-) <-> CoA + acetaldehyde + NAD(+) in the intracellular. acetaldehyde:NAD+ oxidoreductase (CoA-acetylating) (EC 1.2.1.10), encoded by BURPS1710b_A0891 or MetaCyc_GBYB_4771_MONOMER or MetaCyc_GBYB_5339_MONOMER or MetaCyc_GBYB_5682_MONOMER or MetaCyc_GBYB_5703_MONOMER or MetaCyc_GBYB_5823_MONOMER or MetaCyc_GBYB_5824_MONOMER or MetaCyc_GBYB_5968_MONOMER or MetaCyc_GBYB_1236_MONOMER or MetaCyc_GBYB_2213_MONOMER or MetaCyc_GBYB_4689_MONOMER.
- H(+) + NADH(2-) + pyruvate <-> (R)-lactate + NAD(+) in the intracellular. (R)-Lactate:NAD+ oxidoreductase (EC 1.1.1.28), encoded by BURPS1710b_3221 or MetaCyc_GBYB_3221_MONOMER.
- 2 H(+) + pyruvate + 2 ferrocytochrome c <-> 2 ferricytochrome c + (R)-lactate in the intracellular. (R)-Lactate:ferricytochrome-c 2-oxidoreductase (EC 1.1.2.4), encoded by BURPS1710b_1859 or BURPS1710b_3341 or BURPS1710b_A0337.
- 2 H(+) + pyruvate + 2 ferrocytochrome c <-> (S)-lactate + 2 ferricytochrome c in the intracellular. (S)-Lactate:ferricytochrome-c 2-oxidoreductase (EC 1.1.2.3), encoded by BURPS1710b_A0604 or BURPS1710b_A1229.
- H(+) + NADH(2-) + pyruvate <-> (S)-lactate + NAD(+) in the intracellular. (S)-Lactate:NAD+ oxidoreductase (EC 1.1.1.27), encoded by BURPS1710b_A0604 or BURPS1710b_A1229 or MetaCyc_GBYB_5680_MONOMER.
- pyruvate + (S)-malate <-> (S)-lactate + oxaloacetate in the intracellular. (S)-Lactate:oxaloacetate oxidoreductase (EC 1.1.99.7), encoded by BURPS1710b_A0604 or BURPS1710b_A1229.
- H2O + (S)-lactaldehyde + NAD(+) <-> 2 H(+) + NADH(2-) + (S)-lactate in the intracellular. (S)-lactaldehyde:NAD+ oxidoreductase (EC 1.2.1.-, 1.2.1.21, 1.2.1.22), no gene assigned.
- H(+) + NADH(2-) + methylglyoxal <-> NAD(+) + (R)-lactaldehyde in the intracellular. (R)-Lactaldehyde:NAD+ oxidoreductase (EC 1.1.1.21, 1.1.1.78, 1.1.1.79), encoded by BURPS1710b_0544.
- H2O + NAD(+) + (R)-lactaldehyde <-> 2 H(+) + NADH(2-) + (R)-lactate in the intracellular. (R)-Lactaldehyde:NAD+ 2-oxidoreductase (EC 1.2.1.21, 1.2.1.23), no gene assigned.
- H(+) + (R)-lactate + glutathione <-> (R)-S-lactoylglutathionate(1-) + H2O in the intracellular. (R)-S-Lactoylglutathione hydrolase (EC 3.1.2.6), encoded by BURPS1710b_0044 or BURPS1710b_1602 or BURPS1710b_2664 or MetaCyc_GBYB_1602_MONOMER.
- methylglyoxal + glutathione <-> (R)-S-lactoylglutathionate(1-) in the intracellular. (R)-S-Lactoylglutathione methylglyoxal-lyase (isomerizing) (EC 4.4.1.5), encoded by BURPS1710b_0876 or MetaCyc_GBYB_876_MONOMER.
- CO(2) + ADP + phosphoenolpyruvate <-> ATP + oxaloacetate in the intracellular. ATP:oxaloacetate carboxy-lyase (transphosphorylating;phosphoenolpyruvate-forming) (EC 4.1.1.49), encoded by BURPS1710b_1228 or BURPS1710b_1574.
- H(+) + oxaloacetate + NADPH <-> NADP(+) + (S)-malate in the intracellular. (S)-malate:NADP+ oxidoreductase (EC 1.1.1.299, 1.1.1.82), encoded by BURPS1710b_A0795 or MetaCyc_GBYB_5680_MONOMER.
- H(+) + CO(2) + reduced ferredoxin + acetyl-CoA(4-) <-> CoA + oxidized ferredoxin + pyruvate in the intracellular. pyruvate:ferredoxin 2-oxidoreductase (CoA-acetylating) (EC 1.2.7.-, 1.2.7.1), encoded by BURPS1710b_1926 or BURPS1710b_2743 or BURPS1710b_2744 or BURPS1710b_2746 or BURPS1710b_A0783 or BURPS1710b_A1408.
- pyruvate + ATP <-> H(+) + ADP + phosphoenolpyruvate in the intracellular. ATP:pyruvate 2-O-phosphotransferase (EC 2.7.1.40), encoded by BURPS1710b_0996 or BURPS1710b_A1638 or BURPS1710b_2358 or BURPS1710b_2561 or MetaCyc_GBYB_5437_MONOMER or MetaCyc_GBYB_996_MONOMER.
- H2O + pyruvate + ATP <-> 2 H(+) + AMP + phosphoenolpyruvate + phosphate in the intracellular. ATP:pyruvate,water phosphotransferase (EC 2.7.9.2), encoded by BURPS1710b_2561 or BURPS1710b_0996 or BURPS1710b_A1638 or MetaCyc_GBYB_2561_MONOMER.
- pyruvate + ribonucleoside triphosphate <-> ribonucleoside diphosphate + phosphoenolpyruvate in the intracellular. NTP:pyruvate O2-phosphotransferase (EC 2.7.1.40), encoded by BURPS1710b_0996 or BURPS1710b_A1638 or BURPS1710b_2561.
- CoA + pyruvate <-> acetyl-CoA(4-) + formate in the intracellular. Acetyl-CoA:formate C-acetyltransferase (EC 1.97.1.4, 2.3.1.54), encoded by BURPS1710b_1926 or BURPS1710b_2743 or BURPS1710b_2744 or BURPS1710b_2746 or BURPS1710b_A0783 or BURPS1710b_A1408.
- H(+) + malonyl-CoA(5-) + ADP + phosphate <-> acetyl-CoA(4-) + ATP + bicarbonate in the intracellular. Acetyl-CoA:carbon-dioxide ligase (ADP-forming) (EC 6.4.1.2), encoded by BURPS1710b_2679 or BURPS1710b_3500 or BURPS1710b_3501 or BURPS1710b_A0766 or BURPS1710b_A1721.
- H2O + acetyl-CoA(4-) + 3-methyl-2-oxobutanoate <-> H(+) + CoA + (2S)-2-isopropylmalate(2-) in the intracellular. acetyl-CoA:3-methyl-2-oxobutanoate C-acetyltransferase (thioester-hydrolysing, carboxymethyl-forming) (EC 2.3.3.13, 4.1.3.12), encoded by BURPS1710b_0734 or BURPS1710b_1424 or MetaCyc_GBYB_734_MONOMER or MetaCyc_GBYB_1424_MONOMER.
- CoA + acetyl phosphate(2-) <-> acetyl-CoA(4-) + phosphate in the intracellular. acetyl-CoA:phosphate acetyltransferase (EC 2.3.1.8), encoded by BURPS1710b_A1058 or MetaCyc_GBYB_4856_MONOMER.
- succinate(2-) + Ubiquinone <-> Ubiquinol + fumarate(2-) in the intracellular. Succinate:ubiquinone oxidoreductase (EC 1.3.5.1), encoded by BURPS1710b_A0790 or BURPS1710b_A0791 or BURPS1710b_A0792 or BURPS1710b_A0793 or BURPS1710b_A1395.

Genes: BURPS1710b_0138, BURPS1710b_1235, BURPS1710b_2213, BURPS1710b_2317, BURPS1710b_A0495, BURPS1710b_A1857, BURPS1710b_A2502, MetaCyc_GBYB_4771_MONOMER, MetaCyc_GBYB_5339_MONOMER, MetaCyc_GBYB_5682_MONOMER, MetaCyc_GBYB_5703_MONOMER, MetaCyc_GBYB_5823_MONOMER, MetaCyc_GBYB_5824_MONOMER, MetaCyc_GBYB_5968_MONOMER, MetaCyc_GBYB_1236_MONOMER, MetaCyc_GBYB_2213_MONOMER, BURPS1710b_A1237, BURPS1710b_1709, BURPS1710b_A1939, BURPS1710b_A2179, BURPS1710b_2746, BURPS1710b_A0783, BURPS1710b_0133, BURPS1710b_1419, BURPS1710b_1420, BURPS1710b_A0974, BURPS1710b_A1956, BURPS1710b_A2500, BURPS1710b_1926, BURPS1710b_2743, BURPS1710b_2744, BURPS1710b_A1408, MetaCyc_GBYB_4498_MONOMER, MetaCyc_GBYB_4581_MONOMER, MetaCyc_GBYB_5208_MONOMER, MetaCyc_GBYB_2746_MONOMER, BURPS1710b_0996, BURPS1710b_A1638, BURPS1710b_2358, BURPS1710b_2561, MetaCyc_GBYB_5437_MONOMER, MetaCyc_GBYB_996_MONOMER, BURPS1710b_1924, BURPS1710b_1925, BURPS1710b_A1409, BURPS1710b_A1410, BURPS1710b_A1411, BURPS1710b_1574, BURPS1710b_1228, MetaCyc_GBYB_1575_MONOMER, BURPS1710b_2940, BURPS1710b_A1936, MetaCyc_GBYB_5734_MONOMER, MetaCyc_GBYB_2940_MONOMER, BURPS1710b_A0795, MetaCyc_GBYB_4593_MONOMER, BURPS1710b_0286, BURPS1710b_0579, BURPS1710b_2325, BURPS1710b_2330, BURPS1710b_2453, BURPS1710b_2679, BURPS1710b_3500, BURPS1710b_3501, BURPS1710b_A0766, BURPS1710b_A1721, BURPS1710b_0734, BURPS1710b_1424, MetaCyc_GBYB_734_MONOMER, MetaCyc_GBYB_1424_MONOMER, BURPS1710b_A0891, MetaCyc_GBYB_4689_MONOMER, BURPS1710b_A1058, MetaCyc_GBYB_4856_MONOMER, BURPS1710b_A1060, MetaCyc_GBYB_4858_MONOMER, MetaCyc_GBYB_2561_MONOMER, BURPS1710b_0876, MetaCyc_GBYB_876_MONOMER, BURPS1710b_3221, MetaCyc_GBYB_3221_MONOMER, BURPS1710b_1859, BURPS1710b_3341, BURPS1710b_A0337, BURPS1710b_0044, BURPS1710b_1602, BURPS1710b_2664, MetaCyc_GBYB_1602_MONOMER, BURPS1710b_0019, BURPS1710b_3474, MetaCyc_GBYB_5680_MONOMER, MetaCyc_GBYB_19_MONOMER, BURPS1710b_2617, MetaCyc_GBYB_2617_MONOMER, BURPS1710b_A0604, BURPS1710b_A1229, BURPS1710b_0946, BURPS1710b_A0699, BURPS1710b_0544, BURPS1710b_A1279, MetaCyc_GBYB_3474_MONOMER, BURPS1710b_A0790, BURPS1710b_A0791, BURPS1710b_A0792, BURPS1710b_A0793, BURPS1710b_A1395, MetaCyc_GBYB_4499_MONOMER, MetaCyc_GBYB_5869_MONOMER

Subsystem: Pyruvate metabolism